Cofactor biosynthesis: Thiamine (B1) in an organism or community that the file does not name
Subsystem of conversion (BioSystemsUM/merlinv4_paper), a genome-scale metabolic model of an organism or community that the file does not name. It holds 7 reactions and 5 genes.
The model file names no subsystems; reactions are grouped by the subsystem or pathway that their identifiers have in BiGG, VMH, KEGG or MetaCyc, so a group may be only a fragment of its pathway.

1. O2O2+Glycine=>Iminoglycine+Hydrogenperoxide (GLYCOX1)
   O2 O2_O2 + Glycine_C2H5NO2 -> Hydrogen peroxide_H2O2 + Iminoglycine_C2H3NO2  (4)
   Genes: SYNPCC7942_RS12230

2. Iminoglycine+H2OH2O=>Ammonium+Glyoxylate (GLYCOX2)
   H2O H2O_H2O + Iminoglycine_C2H3NO2 -> Ammonium_H4N + Glyoxylate_C2HO3  (4)
   Genes: SYNPCC7942_RS12230

3. Iminoglycine+Thiaminebiosynthesisintermediate5+1-deoxy-D-xylulose5-phosphate=>H++Thiaminebiosynthesisintermediate1+2-[(2R,5Z)-2-Carboxy-4-methylthiazol-5(2H)-ylidene]ethylphosphate+H2OH2O (DXYTST)
   Thiamine biosynthesis intermediate 5_RCOS + 1-deoxy-D-xylulose 5-phosphate_C5H9O7P + Iminoglycine_C2H3NO2 -> 2 H2O H2O_H2O + 2-[(2R,5Z)-2-Carboxy-4-methylthiazol-5(2H)-ylidene]ethyl phosphate_C7H7NO6PS + H+_H + Thiamine biosynthesis intermediate 1_RCO2  (4)
   Genes: SYNPCC7942_RS02935

4. 2-[(2R,5Z)-2-Carboxy-4-methylthiazol-5(2H)-ylidene]ethylphosphate=>4-Methyl-5-[2-(phosphonooxy)ethyl]-1,3-thiazole-2-carboxylate (THZT)
   2-[(2R,5Z)-2-Carboxy-4-methylthiazol-5(2H)-ylidene]ethyl phosphate_C7H7NO6PS -> 4-Methyl-5-[2-(phosphonooxy)ethyl]-1,3-thiazole-2-carboxylate_C7H7NO6PS  (4)
   Genes: SYNPCC7942_RS05420

5. H++Thiaminebiosynthesisintermediate1+ATPC10H12N5O13P3=>Diphosphate+Thiaminebiosynthesisintermediate4 (THISAT)
   ATP C10H12N5O13P3_C10H12N5O13P3 + H+_H + Thiamine biosynthesis intermediate 1_RCO2 -> Diphosphate_HO7P2 + Thiamine biosynthesis intermediate 4_C11H12N5O8PR  (4)
   Genes: SYNPCC7942_RS00800

6. Nicotinamideadeninedinucleotidephosphate-reduced+IscSwithboundsulfur+Thiaminebiosynthesisintermediate4=>AMPC10H12N5O7P+Nicotinamideadeninedinucleotidephosphate+Thiaminebiosynthesisintermediate2+Thiaminebiosynthesisintermediate5 (THII)
   Thiamine biosynthesis intermediate 4_C11H12N5O8PR + Nicotinamide adenine dinucleotide phosphate - reduced_C21H26N7O17P3 + IscS with bound sulfur_RS2 -> Thiamine biosynthesis intermediate 5_RCOS + Nicotinamide adenine dinucleotide phosphate_C21H25N7O17P3 + Thiamine biosynthesis intermediate 2_RSH + AMP C10H12N5O7P_C10H12N5O7P  (4)
   Genes: SYNPCC7942_RS00800

7. L-Cysteine+Thiaminebiosynthesisintermediate2=>L-Alanine+H++IscSwithboundsulfur (CYSDES)
   L-Cysteine_C3H7NO2S + Thiamine biosynthesis intermediate 2_RSH -> L-Alanine_C3H7NO2 + H+_H + IscS with bound sulfur_RS2  (4)
   Genes: SYNPCC7942_RS02300

Genes: SYNPCC7942_RS00800, SYNPCC7942_RS02300, SYNPCC7942_RS12230, SYNPCC7942_RS05420, SYNPCC7942_RS02935